One subsystem of Lreu_ra_me (Lactobacillus_reuteri_MM41A_GEM), a genome-scale metabolic model of Limosilactobacillus reuteri: 3 reactions and 3 genes.

1. glycerate 2-kinase
   ATP + (R)-glycerate → 2-phospho-D-glycerate + ADP + H+  (unknownCompartment1)
   Genes: MBLCLPDI_00704

2. enolase;phosphoglycerate enolase;phosphopyruvate hydratase
   2-phospho-D-glycerate ⇌ phosphoenolpyruvate + H2O  (unknownCompartment1)
   Genes: MBLCLPDI_00429

3. pyruvate kinase
   ADP + phosphoenolpyruvate + H+ → ATP + pyruvate  (unknownCompartment1)
   Genes: MBLCLPDI_00839

Subsystem: Entner-Doudoroff pathway II (non-phosphorylative)